Phosphatidylcholine Biosynthesis PC(20:4(8Z,11Z,14Z,17Z)/20:3(5Z,8Z,11Z)) (SMP0166589)

Organism: Rattus norvegicus
Category: Metabolite Pathway / Metabolic

Description
Phosphatidylcholines (PC) are a class of phospholipids that incorporate a phosphocholine headgroup into a diacylglycerol backbone. They are the most abundant phospholipid in eukaryotic cell membranes and has both structural and signalling roles. In eukaryotes, there exist two phosphatidylcholine biosynthesis pathways: the Kennedy pathway and the methylation pathway. The Kennedy pathway begins with the direct phosphorylation of free choline into phosphocholine followed by conversion into CDP-choline and subsequently phosphatidylcholine. It is the major synthesis route in animals. The methylation pathway involves the 3 successive methylations of phosphatidylethanolamine to form phosphatidylcholine. The first reaction of the Kennedy pathway involves the cytosol-localized enzyme choline/ethanolamine kinase catalyzing the conversion of choline into phosphocholine. Second, choline-phosphate cytidylyltransferase, localized to the endoplasmic reticulum membrane, catalyzes the conversion of phosphocholine to CDP-choline. Last, choline/ethanolaminephosphotransferase catalyzes phosphatidylcholine biosynthesis from CDP-choline. It requires either magnesium or manganese ions as cofactors. A parallel Kennedy pathway forms phosphatidylethanolamine from ethanolamine - the only difference being a different enzyme, ethanolamine-phosphate cytidylyltransferase, catalyzing the second step. Phosphatidylethanolamine is also synthesized from phosphatidylserine in the mitochondrial membrane by phosphatidylserine decarboxylase. Phosphatidylethanolamine funnels into the methylation pathway in which phosphatidylethanolamine N-methyltransferase (PEMT) then catalyzes three sequential N-methylation steps to convert phosphatidylethanolamine to phosphatidylcholine. PEMT uses S-adenosyl-L-methionine as a methyl donor.

Reactions among these elements
1. Ethanolamine + Adenosine triphosphate => O-Phosphoethanolamine + Adenosine diphosphate + Hydrogen Ion; catalysed by Choline/ethanolamine kinase (Chka)
2. Cytidine triphosphate + O-Phosphoethanolamine => Pyrophosphate + CDP-ethanolamine; catalysed by Ethanolamine-phosphate cytidylyltransferase (Pcyt2)
3. CDP-ethanolamine + DG(20:4(8Z,11Z,14Z,17Z)/20:3(5Z,8Z,11Z)/0:0) => Cytidine monophosphate + PE(20:4(8Z,11Z,14Z,17Z)/20:3(5Z,8Z,11Z)); catalysed by Choline/ethanolaminephosphotransferase
4. S-Adenosylmethionine + PE(20:4(8Z,11Z,14Z,17Z)/20:3(5Z,8Z,11Z)) => S-Adenosylhomocysteine + PE-NMe(20:4(8Z,11Z,14Z,17Z)/20:3(5Z,8Z,11Z)); catalysed by Phosphatidylethanolamine N-methyltransferase
5. PE-NMe(20:4(8Z,11Z,14Z,17Z)/20:3(5Z,8Z,11Z)) + S-Adenosylmethionine => PE-NMe2(20:4(8Z,11Z,14Z,17Z)/20:3(5Z,8Z,11Z)) + S-Adenosylhomocysteine; catalysed by Phosphatidylethanolamine N-methyltransferase
6. S-Adenosylmethionine + PE-NMe2(20:4(8Z,11Z,14Z,17Z)/20:3(5Z,8Z,11Z)) => S-Adenosylhomocysteine + PC(20:4(8Z,11Z,14Z,17Z)/20:3(5Z,8Z,11Z)); catalysed by Phosphatidylethanolamine N-methyltransferase
7. Choline + Adenosine triphosphate => Phosphorylcholine + Adenosine diphosphate; catalysed by Choline/ethanolamine kinase (Chka)
8. Phosphorylcholine + Cytidine triphosphate + Hydrogen Ion => CDP-Choline + Pyrophosphate; catalysed by Choline-phosphate cytidylyltransferase (Pcyt1a)
9. CDP-Choline + DG(20:4(8Z,11Z,14Z,17Z)/20:3(5Z,8Z,11Z)/0:0) => Cytidine monophosphate + Hydrogen Ion + PC(20:4(8Z,11Z,14Z,17Z)/20:3(5Z,8Z,11Z)); catalysed by Choline/ethanolaminephosphotransferase
10. Phosphorylcholine => CDP-Choline; catalysed by Choline-phosphate cytidylyltransferase A (Pcyt2)
11. PS(20:4(8Z,11Z,14Z,17Z)/20:3(5Z,8Z,11Z)) => PE(20:4(8Z,11Z,14Z,17Z)/20:3(5Z,8Z,11Z)) + Carbon dioxide; catalysed by Phosphatidylserine decarboxylase

Proteins
Ethanolamine-phosphate cytidylyltransferase (Pcyt2, Q6AZ30); Ethanolamine-phosphate cytidylyltransferase (Pcyt2, O88637); Phosphatidylethanolamine N-methyltransferase (Pemt, Q08388); Phosphatidylethanolamine N-methyltransferase (Pemt, Q5BK89); Choline-phosphate cytidylyltransferase; Choline/ethanolamine kinase; Choline/EthanolaminePhosphoTransferase

Genes in the diagram
Pcyt1b, Etnk2, Selenoi, Pisd

Metabolites
Adenosine diphosphate; Adenosine triphosphate; Carbon dioxide; CDP-Choline; CDP-ethanolamine; Choline; Cytidine monophosphate; Cytidine triphosphate; DG(20:4(8Z,11Z,14Z,17Z)/20:3(5Z,8Z,11Z)/0:0); Ethanolamine; Hydrogen Ion; O-Phosphoethanolamine; PC(20:4(8Z,11Z,14Z,17Z)/20:3(5Z,8Z,11Z)); PE(20:4(8Z,11Z,14Z,17Z)/20:3(5Z,8Z,11Z)); PE-NMe(20:4(8Z,11Z,14Z,17Z)/20:3(5Z,8Z,11Z)); PE-NMe2(20:4(8Z,11Z,14Z,17Z)/20:3(5Z,8Z,11Z)); Phosphorylcholine; PS(20:4(8Z,11Z,14Z,17Z)/20:3(5Z,8Z,11Z)); Pyrophosphate; S-Adenosylhomocysteine; S-Adenosylmethionine

References
PMID 10493918, PMID 15489334, PMID 22673903, PMID 15057822, PMID 15632090